One subsystem of AGORA2 Escherichia coli O157 H7 str EC4084, a genome-scale metabolic model of Escherichia coli O157 H7 str EC4084, version 2.01: 568 reactions and 100 genes.

1. Demand for ATP, Cytosolic
   ATP + H2O => ADP + H+ + phosphate  (cytosol)
   MetaNetX MNXR892

2. DNA replication
   => DNA replication  (cytosol)
   Genes: unknown genes and EC4084_RS23695 and EC4084_RS06860 and EC4084_RS10500 and EC4084_RS10760 and EC4084_RS20330 and EC4084_RS11000 and unknown genes and EC4084_RS23135 and EC4084_RS10575 and EC4084_RS06850 and unknown genes and (EC4084_RS19775 or EC4084_RS31475 or EC4084_RS25715) and EC4084_RS27275 and unknown genes and EC4084_RS10830 and EC4084_RS06865 and EC4084_RS15990

3. Protein biosynthesis
   => Protein biosynthesis  (cytosol)
   Genes: EC4084_RS26375 and EC4084_RS18630 and EC4084_RS18540 and EC4084_RS26795 and EC4084_RS05110 and unknown gene and EC4084_RS27285 and EC4084_RS26780 and EC4084_RS18600 and EC4084_RS01580 and unknown gene and EC4084_RS18535 and EC4084_RS23770 and EC4084_RS18565 and EC4084_RS26370 and EC4084_RS15010 and EC4084_RS18560 and EC4084_RS02805 and EC4084_RS18580 and EC4084_RS06870 and EC4084_RS18670 and EC4084_RS27970 and EC4084_RS18555 and EC4084_RS18545 and EC4084_RS05075 and EC4084_RS23330 and EC4084_RS20085 and EC4084_RS18655 and EC4084_RS05105 and EC4084_RS01770 and (EC4084_RS18645 or EC4084_RS00575) and EC4084_RS18635 and EC4084_RS18550 and EC4084_RS20880 and EC4084_RS22690 and EC4084_RS18605 and EC4084_RS18615 and EC4084_RS10995 and EC4084_RS20865 and EC4084_RS01475 and EC4084_RS18625 and EC4084_RS24310 and unknown gene and EC4084_RS03140 and EC4084_RS26220 and EC4084_RS20080 and EC4084_RS18660 and EC4084_RS20070 and EC4084_RS18585 and EC4084_RS09220 and EC4084_RS01575 and EC4084_RS11900 and EC4084_RS09170 and EC4084_RS23085 and (EC4084_RS13705 or EC4084_RS27580) and (EC4084_RS18150 or EC4084_RS00580 or EC4084_RS10505) and EC4084_RS18570 and EC4084_RS20095 and EC4084_RS18650 and EC4084_RS14995 and EC4084_RS18610 and EC4084_RS24305 and EC4084_RS23675 and unknown gene and EC4084_RS04360 and unknown genes and EC4084_RS05115 and EC4084_RS18595 and EC4084_RS27965 and unknown gene and EC4084_RS18590 and EC4084_RS18575 and EC4084_RS18705 and EC4084_RS15005 and EC4084_RS18620 and EC4084_RS01775

4. RNA transcription
   => RNA transcription  (cytosol)
   Genes: EC4084_RS18665 and EC4084_RS10950 and EC4084_RS05125 and EC4084_RS11005 and EC4084_RS05120 and unknown gene and EC4084_RS04705 and EC4084_RS01495 and unknown gene and EC4084_RS09110 and unknown gene and EC4084_RS06875 and EC4084_RS20875

Boundary reactions, cytosol, leaves the system: 4-Hydroxy-benzyl alcohol; 5-deoxyribose; 5-Methylthio-D-ribose; S-Adenosyl-4-methylthio-2-oxobutanoate; glycolaldehyde; Sodium; Biotin; 5-Deoxyadenosine; glycine betaine; KDO(2)-lipid IV(A) with laurate; [ThiS protein].

Boundary reactions, cytosol, both ways: 4,5-dihydroxy-2,3-pentanedione; Produced biomass; Peptidoglycan polymer (n-1 subunits); 5,6-Dimethylbenzimidazole; Sulfur; Thiocarboxy-[ThiS protein].

Boundary reactions, extracellular space, both ways: 1,5-Diaminopentane; 1-hydroxy S-ibuprofen; 1-hydroxy S-ibuprofen-glucuronide; 1-OH-midazolam-glucuronide; 1-OH-midazolam; 2-Dehydro-3-deoxy-D-gluconate; 2-Demethylmenaquinone 8; 2-hydroxy-atorvastatin-acid / ortho-hydroxy-atorvastatin acid; 2-hydroxy-atorvastatin-acyl-glucuronide; 2-hydroxy-atorvastatin-lactone / ortho-hydroxy-atorvastatin lactone; 2-hydroxy-atorvastatin-lactone-glucuronide; 2-hydroxy-S-ibuprofen; 2-hydroxy S-ibuprofen-glucuronide; 2-Oxobutanoate; 2-Hydroxycarbamazepine; 2-Hydroxy Carbamazepine Glucuronide; 2-Hydroxymetronidazole; 2-Hydroxymetronidazole Glucuronide; L-dopa; 3-hydroxy S-ibuprofen; 3-hydroxy S-ibuprofen-glucuronide; 3-methoxy-acetaminophen; 3-Hydroxycarbamazepine; 3-Hydroxy Carbamazepine Glucuronide; 3-Hydroxydesloratadine; 3-Hydroxydesloratadine Glucuronide; 3-Hydroxy N-Desethylamiodarone (3-Hydroxy_MDEA) (M8); 3-Hydroxy N-Desethylamiodarone Glucuronide (3-Hydroxy_MDEA_Glc) (M15); 3-Hydroxymorphinan; 3-Hydroxymorphinan O-Glucuronide; 4-Aminobutanoate; 4-Aminobenzoate; 4-Dehydroxytempol; 4-Dehydroxytempol 1-O-Glucuronide; 4-OH-midazolam-glucuronide; 4-Hydroxydiclofenac; 4-Hydroxydiclofenac Glucuronide; 4-Hydroxybenzyl Ketoprofen; 4-Hydroxybenzyl Ketoprofen Glucuronide; 4-Hydroxy Levamisole (M1); 4-Hydroxy Levamisole Glucuronide; 4-Hydroxymethamphetamine; 4-Hydroxymethamphetamine Glucuronide; 4-Hydroxypropanolol; 4-Hydroxypropranolol Glucuronide; 4-Hydroxytriazolam; 4-Hydroxy Triazolam Glucuronide; 4-Hydroxyvoriconazole; 4-Hydroxyvoriconazole Glucuronide; 4-OH-midazolam; 5-Aminosalicylic Acid (Mesalamine); 5-Fluorouracil; 5-Methyltetrahydrofolate; 5-Hydroxy-Sulfapyridine; 5-Hydroxy-Sulfapyridine-O-Glucuronide; 5-hydroxy-fluvastatin; 5-hydroxy-fluvastatin-glucuronide; 6-beta-OH-gliclazide; 6-beta-OH-gliclazide-glucuronide; 6-hydroxy-fluvastatin; 6-hydroxy-fluvastatin-glucuronide; 7-Aminoclonazepam; 7-beta-OH-gliclazide; 7-beta-OH-gliclazide-glucuronide; 7-Dehydrochenodeoxycholate; 3alpha,12alpha-Dihydroxy-7-oxo-5beta-cholanate; 7-hydroxy-Efavirenz; 7-hydroxy-Efavirenz Glucuronide; 8,14-Dihydroxyefavirenz; 8,14-Dihydroxyefavirenz Glucuronide; 8-hydroxy-Efavirenz; 8-hydroxy-Efavirenz Glucuronide; chenodeoxycholate; L-cysteate(1-); N-Hydroxylated Phenacetin; N-Hydroxylated Phenacetin Glucuronide; R-6-Hydroxywarfarin; R-6-Hydroxywarfarin Glucuronate; R-7-Hydroxywarfarin; R-7-Hydroxy Warfarin Glucuronate; R-8-Hydroxywarfarin; R-8-Hydroxywarfarin Glucuronate; S-4-Hydroxywarfarin; S-4-Hydroxywarfarin Glucuronate; S-6-Hydroxywarfarin; S-6-Hydroxywarfarin Glucuronate; Acetate; N-Acetyl-5-Aminosalicylic Acid; Acetyl 4-Aminobenzoylglycine; Acetyl 4-Aminobenzoylglycine Glucuronide; Acetaldehyde; N-acetyl-D-glucosamine; N-Acetylisoniazid; acetaminophen/ paracetamol; Acetaminophen Glucuronide; Acetaminophen glucuronide; N-acetylneuraminate; Adenosine; Adenosylcobalamin; 2-Oxoglutarate; D-alanine; L-alanine; L-alanyl-L-aspartate; L-alanyl-L-glutamine; L-alanyl-L-glutamate; L-alanylglycine; L-alanyl-L-histidine; L-alanyl-L-leucine; L-alanyl-L-threonine; Allantoin; 4-Hydroxyalprazolam; 4-Hydroxyalprazolam Glucuronide; Alpha-Hydroxyalprazolam; Alpha-Hydroxyalprazolam Glucuronide; Desmethylalfentanil (AM14); Desmethylalfentanil Glucuronide (AM14 Glucuronide); AM1c (cyclosporine); AM1c-glucuronide (cyclosporine); N-(4-Hydroxyphenyl)Propanamide (AM5); N-(4-Hydroxyphenyl)Propanamide Glucuronide (AM5 Glucuronide); Desmethylnoralfentanil (AM6); Desmethylnoralfentanil Glucuronide (AM6 Glucuronide); Amiodarone; Carboxylamiodarone (M12); Carboxylamiodarone Glucuronide (M19); Amiodarone Glucuronide (M16); 4-Aminobenzoylglycine; 4-Aminobenzoylglycine Glucuronide; Oxidation Product Of M3 M6; Amantadine M6 Glucuronide; 7-Amino Nitrozepam; L-arabinose; Arbutin; L-arginine; L-asparagine; arsenite; arsenate; L-aspartate; atorvastatin-acid; atorvastatin-acyl-glucuronide / G2; atorvastatin-ether-glucuronide -G1; atorvastatin-lactone; atorvastatin-lactone-ether-glucuronide / G3; (Bis-(P-Hydroxyphenyl)-Pyridyl-2-Methane; Bis-(P-Hydroxy-Phenyl)-Pyridyl-2-Methane Glucuronide; BILR 355; BILR M10; BILR M12; BILR M14; BILR M15.

Boundary reactions, extracellular space, both ways: BILR M16; BILR M7; Bosentan; Bosentan Glucuronide; Biotin; butanesulfonate; benzoate; Benzoic Acid Glucuronide; Benzamide; calcium(2+); S-carboxy ibuprofen; S-carboxy ibuprofen glucuronide; Cob(I)alamin; Cob(II)alamin; Carbamazepine; Carbamazepine Glucuronide; Cadmium; CD6168; CD6168 Glucuronide; L-cysteinylglycine; Chloramphenicol; Chloramphenicol 3-Glucuronide; Choline; Cholate; Citrate; Chloride; Celecoxib; Carboxycelecoxib; Carboxycelecoxib Glucuronide; Celecoxib Glucuronide; Clopidogrel Carboxylic Acid; Clopidogrel Acyl-Beta-D-Glucuronide; Carbon dioxide; Co2+; L-Carnitine; cerivastatin-M1; cerivastatin-M23; cytosine; crotonobetaine; Cu2+; cerivastatin-M1-glucuronide; cerivastatin-M23-glucuronide; Cytidine; Clonazepam; Deaminated Amiodarone (M5); Deaminated Amiodarone Glucuronide (M14); 2-deoxyadenosine; Diclofenac; Diclofenac Acyl Glucuronide; Deoxycytidine; Di-N-Desethylamiodarone (DDEA); Di-N-Desethylamiodarone Glucuronide Conjugate (DDEA_Glc); Desmethylastemizole; Desmethylastemozole Glucuronide; Gemcitabine; 2,2-Difluorodeoxyuridine; Deoxyguanosine; 2,3-dihydroxicinnamic acid; 3-(2,3-Dihydroxyphenyl)propanoate; Digoxin; Digoxin 16-Glucuronide; Deoxyinosine; Deleobuvir; Deleobuvir Glucuronide; Dimethylamine; Dimethyl sulfide; Dimethyl sulfoxide; 5-O-Desmethyl Donepezil; 6-O-Desmethyldonepezil; Donepezil Metabolite M11; Donepezil Metabolite M12; Donepezil Metabolite M13; Donepezil Metabolite M14; Donepezil Metabolite M9; Etravarine Dihydroxylated (M4, M5, M6); Etravarine Dihydroxylated Glucuronide; Dihydroxyvoriconazole; Dihydroxyvoriconazole Glucuronide; Dopamine; 2-deoxy-D-ribose; Deoxyuridine; Dextrorphan; Dextrorphan O-Glucuronide; Efavirenz; Efavirenz Glucuronide; Eltrombopag; Eltrombopag Glucuronide (M2); Eltrombopag M3 (Glucuronide Conjugate); Eltrombopag M4 (Glucuronide Conjugate); Estradiol c; 17beta-estradiol 3-glucosiduronic acid; Estriol c; 16-Glucuronide-estriol; Estrone cytosol; estrone 3-glucosiduronic acid; Ethanolamine; ethanesulfonate; Ethanol; Ezetimibe; Ezetimibe Glucuronide; formaldehyde; 5-Fluorocytosine; Fe2+; Fe3+; Ferrichrome; Folate; Formate; D-Fructose; D-Fructuronate; L-Fucose 1-phosphate; Fumarate; fluvastatin; fluvstatin-glucuronide; des-isopropyl-dihydro-fluvastatin-tetranor; des-isopropyl-dihydro-fluvastatin-tetranor-glucuronide; D-Glucose 6-phosphate; D-Galactose; D-Galactarate; D-Galactonate; galactitol; D-Galacturonate; D-Glucosamine; gamma-butyrobetaine; glucuronide-conjugate of 3-methoxy-acetaminophen; D-glucose; D-gluconate; D-glucarate(2-); D-glucuronate; L-glutamine; Galantamine; Galantamine Glucuronide; L-glutamate; Glycine; Glycyl-L-asparagine; Glycyl-L-aspartate; glycine betaine; Glycerol; Glycerol 3-phosphate; Gly-Cys; Glycyl-L-glutamine; Glycyl-L-glutamate; Glycylleucine; Glycyl-L-methionine; Glycylphenylalanine; Glycylproline; Glycyl-L-tyrosine; Gemfibrozil; Gemfibrozil 1-O-Beta-Glucuronide; Gemfibrozil M1 (4-Ring Hydroxylated Metabolite); Gemfibrozil M2 (Benzyl Alcohol Metabolite).

Boundary reactions, extracellular space, both ways: Gemfibrozil M3 (Benzoic Acid Metabolite); M3 Glucuronide; M2 Glucuronide; M1 Glucuronide; Guanosine; glucuronide-thiomethyl-acetaminophen conjugate; proton; Hydrogen; Water; Hexadecanoate (n-C16:0); hexanesulfonate; Hg2+; L-histidine; Hesperetin; Hesperetin 3,7-Diglucuronide; Hesperetin 3-O-Glucuronide (Aglycone Of Hesperidin); Hesperetin 3-O-Sulfate; Hesperetin 3-O-Glucuronide 7-Sulfate; Hesperetin 7-O-Glucuronide (Aglycone Of Hesperidin); Hesperetin 7-O-Sulfate; Hesperetin 7-O-Glucuronide 3-Sulfate; Hypoxanthine; ibuprofen-S; ibuprofen acyl glucuronide; L-Idonate; L-isoleucine; Indomethacin; Indomethacin Glucuronide; indole-3-acetate; Indole; Inosine; Indinavir; Indanyl Glucuronide M1; Isethionic acid; Isoniazid; Isosorbide 5-Mononitrate; Isosorbide 5-Mononitrate 2-Beta-D-Glucuronide; potassium; Ketoprofen (2-(3-Benzoylphenyl)Propionic Acid); Ketoprofen Glucuronide; D-lactate; L-lactate; Lactulose; Lactose; L-leucine; Losartan-E3174/ losartan-M6; Losartan; Losartan-N1-glucuronide; Losartan-M4 (glucuronide derivative); Losartan-N2-glucuronide / Losartan-M7; L-lysine; L-malate; Maltose; Maltohexaose; maltotriose; D-Mannose; D-Mannose 6-phosphate; Midazolam; Midazolam Glucuronide; Midazolam-Glucuronide; Melibiose; methanol; D-Methionine; L-methionine; L-methionyl-L-alanine; L-methionine-R-sulfoxide; L-Methionine Sulfoxide; magnesium; Misonidazole; Misonidazole Glucuronide; Mn2+; D-Mannitol; 3-(n-Morpholino)Propanesulfonic Acid; Menaquinone 7; Menaquinone 8; Morphine; Morphine 3-Glucuronide; Morphine 6-Glucuronide; methanesulfonate; Metronidazole; Metronidazole Beta-D-Glucuronide; Sodium; Nicotinate; Nicotinamide; Nitrosochloramphenicol; Ammonium; NMN; Nitrite; Nitrate; Nisoldipine (M5); Nisoldipine (M5) Glucuronide; Norverapamil; Norverapamil Glucuronide; Nitrazepam, Benzalin, Neozepam; O2; octadecanoate (n-C18:0); O-Desmethylepigalantamine; O-Desmethylepigalantamine Glucuronide; O-Desmethylgalantamine; O-Desmethylgalantamine Glucuronide; Etravarine Monohydroxylated (M1, M2, M3); Etravarine Monohydroxylated Glucuronide (M7); P-Hydroxyphenobarbital; Phenobarbital O-Glucuronide; Ornithine; phenylacetate; Lead; p-Cresol; L-phenylalanine; Protoheme; p-hydroxyphenylpropionic acid; 3-(3-Hydroxyphenyl)Propionate Glucuronide; Phenacetin Glucuronide; hydrogenphosphate; Pimelate; (R)-Pantothenate; Propionate; Diphosphate; Phenylpropanoate; L-proline; Probenecid; Probenecid Acyl Beta-D-Glucuronide; Prontosil; Prontosil Glucuronide; Propranolol; Propranolol Glucuronide; Paroxetine Mi; Paroxetine Mii; Paroxetine Mii Glucuronide; Paroxetine Mi Glucuronide; Putrescine; pitavastatin; pitavastatin-glucuronide; pravastatin; pravastatin glucuronide; Pyridoxamine; Pyridoxal; Pyridoxine; Ubiquinone-8; R406; Lactam N-Glucuronide Of R406; R529; Glucuronide R529; R788 (Fostamatinib); Regorafenib; regorafenib-N-ß-glucuronide; Repaglinide; Repaglinide Acyl-Beta-D-Glucuronide; D-ribose; Riboflavin.

Boundary reactions, extracellular space, both ways: SKF 104557 (N-Despropyl Ropinirole); SKF 104557 Carbamyl Glucuronide; SKF 96990; SKF 96990 Glucuronide; Hydroxy Ropinirole; SKF 89124 Glucuronide; rosuvastatin; rosuvastatin-glucuronide; Salicin; Sb-611855 (Intermediate Of M3); Sb_Y (Intermediate Of M4); D-glucitol; SCH 488128; SCH 57871; SCH 57871 Glucuronide; selenate; selenite; D-serine; L-serine; Nw 1689 (N-Dealkylated Safinamide); Nw 1689 Acyl Glucuronide; Sulfathiazole; Sulfathiazole Glucuronide; Siroheme; simvastatin-acyl-glucuronide; 2-Sulfamoylacetylphenol; 2-Sulfamoylacetylphenol Glucuronide; simvastatin dihydroxy acid form; SN-38; SN38 glucuronide; sulfate; Spermidine; Sulfinpyrazone; Sulfinpyrazone Glucuronide; Sulfinpyrazone Sulfone; Sulfinpyrazone Sulfone Glucuronide; Sitagliptin; Sitagliptin M3 (Ether Glucuronide Conjugate Of A Hydroxylated Derivative); Sitagliptin M4 (N-Carbomyl Glucuronide Conjugate); Succinate; Sucrose; sulfoacetate; D-Tagaturonate; N-(2-Methyl-3-Chlorophenyl)-Anthranilic Acid; Taurine; Troglitazone; Troglitazone Glucuronide; 5,6,7,8-Tetrahydrofolate; Thiamin; L-threonine; thiomethyl-sulphoxide-conjugate-acetaminophen; Thymidine; Tolfenamic Acid; Tolfenamic Acid 1A; Tolfenamic Acid 1B; Tolfenamic Acid 1X; Tolfenamic Acid 2; Tolfenamic Acid 2A; Tolfenamic Acid 3; Tolfenamic Acid 4; N-(2-Hydroxymethyl-3-Chlorophenyl)-Anthranilic Acid; N-(2-Hydroxymethyl-3-Chloro-4-Hydroxyphenyl)-Anthranilic Acid; N-(2-Formyl-3-Chlorophenyl) Anthranilic Acid; N-(2-Methyl-3- Chloro-4-Hydroxyphenyl)-Anthranilic Acid; Tolfenamic Acid M4A; N-(2-Methyl-3-Chloro-5-Hydroxyphenyl)-Anthranilic Acid; Tolfenamic Acid M5A; Tolfenamic Acid M5B; N-(2-Carboxy-3-Chlorophenyl)-Anthranilic Acid; N-(2-Methyl-3-Chloro-4-Metoxyphenyl)-Anthranilic Acid; Telmisartan; Telmisartan Glucuronide; trimethylamine; thiomethyl-conjugate-acetaminophen; Trimethylamine N-oxide; Tolcapone; Tolcapone N-Acetyl Amino Metabolite; Tolcapone N-Acetyl Amino Glucuronide; Tolcapone Amine Derivative; Tolcapone Amine Glucuronide; Tolcapone 3-Beta-D-Glucuronide; Tempol 1-O-Glucuronide And 4-O-Glucoside; Tempol 4-O-Glucoside; Tempol 4-O-Glucuronide; Tempol Hydroxylamine; Trehalose; L-tryptophan; thiomethyl-sulphoxide-acetaminophen-glucuronide; thiosulfate(2-); tetradecanoate (n-C14:0); L-tyrosine; uracil; Uridine; L-valine; Xanthine; aldehydo-D-xylose; Zinc.

Subsystem: Exchange/demand reaction